Lactobacillus gasseri 2016 (Tjmoutinho/Lactobacillus): Vitamin B6 metabolism
Organism: Lactobacillus gasseri 2016
6 reactions and 4 genes.
The model file names no subsystems; reactions are grouped by the subsystem or pathway that their identifiers have in BiGG, VMH, KEGG or MetaCyc, so a group may be only a fragment of its pathway.

reaction | equation | compartment | EC | gene rule | PMID
D-erythrose 4-phosphate:NAD+ oxidoreductase | H2O + NAD + D-Erythrose4-phosphate → NADH + 2 H+ + 4-Phosphoerythronate | cytosol | 1.2.1.72 | 1346615_._3_._peg_._629 | -
ATP:pyridoxal 5'-phosphotransferase | ATP + Pyridoxal ⇌ ADP + Pyridoxal phosphate + H+ | cytosol | 2.7.1.35 | 1346615_._3_._peg_._43 or 1346615_._3_._peg_._393 | -
O-Phospho-4-hydroxy-L-threonine phospho-lyase (adding water) | H2O + 4-(Phosphonooxy)-threonine → Phosphate + 4-Hydroxy-L-threonine | cytosol | 4.2.3.1 | 1346615_._3_._peg_._395 | -
ATP:pyridoxine 5'-phosphotransferase | ATP + Pyridoxol ⇌ ADP + H+ + Pyridoxine phosphate | cytosol | 2.7.1.-, 2.7.1.35 | 1346615_._3_._peg_._43 or 1346615_._3_._peg_._393 | -
ATP:pyridoxal 5'-phosphotransferase | ATP + PM ⇌ ADP + H+ + Pyridoxamine phosphate | cytosol | 2.7.1.35 | 1346615_._3_._peg_._43 or 1346615_._3_._peg_._393 | -
Pyridoxal 5-phosphate synthase | L-Glutamine + Glyceraldehyde3-phosphate + D-Ribulose5-phosphate → 3 H2O + Phosphate + Pyridoxal phosphate + L-Glutamate + H+ | cytosol | - | - | -

Genes: 1346615_._3_._peg_._629, 1346615_._3_._peg_._43, 1346615_._3_._peg_._393, 1346615_._3_._peg_._395